Amino sugar and nucleotide sugar metabolism in Xylella fastidiosa (strain M12)
Subsystem of Path2Models BMID000000141229, a genome-scale metabolic model of Xylella fastidiosa (strain M12). It holds 29 reactions and 42 genes.
The model assigns no subsystems; reactions are grouped by the KEGG pathway of their KEGG reaction, so a group may be only a fragment of its pathway. Arrows are two-way because the pipeline did not curate directions.

1. GDP-mannose 4,6-hydro-lyase (GDP-4-dehydro-6-deoxy-D-mannose-forming), EC 4.2.1.47
   H2O + GDP-4-dehydro-6-deoxy-alpha-D-mannose(2-) <=> GDP-alpha-D-mannose  (intracellular)
   Genes: Xfasm12_1701 or MetaCyc_GH0D_1737_MONOMER

2. GTP:alpha-D-mannose-1-phosphate guanylyltransferase, EC 2.7.7.13
   H(+) + GTP + alpha-D-mannose 1-phosphate(2-) <=> diphosphate(3-) + GDP-alpha-D-mannose  (intracellular)
   Genes: Xfasm12_0228 or MetaCyc_GH0D_243_MONOMER

3. GDP:D-mannose-1-phosphate guanylyltransferase, EC 2.7.7.22
   H(+) + GDP-alpha-D-mannose + phosphate <=> H(+) + GDP(2-) + alpha-D-mannose 1-phosphate(2-)  (intracellular)
   Genes: Xfasm12_0228 or MetaCyc_GH0D_243_MONOMER

4. D-mannose 6-phosphate 1,6-phosphomutase, EC 5.4.2.8
   alpha-D-mannose 1-phosphate(2-) <=> D-mannopyranose 6-phosphate(2-)  (intracellular)
   Genes: Xfasm12_0128 or Xfasm12_0229 or MetaCyc_GH0D_136_MONOMER or MetaCyc_GH0D_244_MONOMER

5. D-mannose-6-phosphate aldose-ketose-isomerase, EC 5.3.1.8
   beta-D-fructofuranose 6-phosphate(2-) <=> D-mannopyranose 6-phosphate(2-)  (intracellular)
   Genes: Xfasm12_0228 or MetaCyc_GH0D_243_MONOMER

6. UTP:alpha-D-glucose-1-phosphate uridylyltransferase, EC 2.7.7.9
   H(+) + diphosphate(3-) + UDP-D-glucose(2-) <=> H(+) + UTP (3-) + alpha-D-glucose 1-phosphate(2-)  (intracellular)
   Genes: Xfasm12_1591 or MetaCyc_GH0D_1626_MONOMER

7. alpha-D-Glucose 1-phosphate 1,6-phosphomutase, EC 5.4.2.10, 5.4.2.2, 5.4.2.5, 5.4.2.6, 5.4.2.8
   alpha-D-glucose 6-phosphate(2-) <=> alpha-D-glucose 1-phosphate(2-)  (intracellular)
   Genes: Xfasm12_0128 or Xfasm12_0229 or MetaCyc_GH0D_244_MONOMER

8. UDP-glucose:alpha-D-galactose-1-phosphate uridylyltransferase, EC 2.7.7.12
   alpha-D-galactose 1-phosphate(2-) + UDP-D-glucose(2-) <=> alpha-D-glucose 1-phosphate(2-) + UDP-alpha-D-galactose  (intracellular)

9. UDP-glucose 4-epimerase, EC 5.1.3.2
   UDP-D-glucose(2-) <=> UDP-alpha-D-galactose  (intracellular)
   Genes: MetaCyc_GH0D_1505_MONOMER

10. UTP:N-acetyl-alpha-D-glucosamine-1-phosphate uridylyltransferase, EC 2.7.7.23
   H(+) + diphosphate(3-) + UDP-N-acetyl-alpha-D-glucosamine(2-) <=> H(+) + UTP (3-) + N-acetyl-alpha-D-glucosamine 1-phosphate(2-)  (intracellular)
   Genes: Xfasm12_0482 or MetaCyc_GH0D_505_MONOMER

11. Acetyl-CoA:D-glucosamine-1-phosphate N-acetyltransferase, EC 2.3.1.157
   H(+) + CoA + N-acetyl-alpha-D-glucosamine 1-phosphate(2-) <=> acetyl-CoA(4-) + alpha-D-glucosamine 1-phosphate(1-)  (intracellular)
   Genes: Xfasm12_0482 or MetaCyc_GH0D_505_MONOMER

12. acetyl-CoA:D-glucosamine-6-phosphate N-acetyltransferase, EC 2.3.1.4
   H(+) + CoA + N-acetyl-D-glucosamine 6-phosphate <=> acetyl-CoA(4-) + 2-ammonio-2-deoxy-D-glucopyranose 6-phosphate(1-)  (intracellular)
   Genes: Xfasm12_0808

13. L-glutamine:D-fructose-6-phosphate isomerase (deaminating), EC 2.6.1.16
   L-glutamine zwitterion + beta-D-fructofuranose 6-phosphate(2-) <=> 2-ammonio-2-deoxy-D-glucopyranose 6-phosphate(1-) + L-glutamate  (intracellular)
   Genes: Xfasm12_0118 or Xfasm12_0807 or MetaCyc_GH0D_126_MONOMER or MetaCyc_GH0D_835_MONOMER

14. N-Acetyl-D-glucosamine-6-phosphate amidohydrolase, EC 3.5.1.25
   H2O + N-acetyl-D-glucosamine 6-phosphate <=> acetate + 2-ammonio-2-deoxy-D-glucopyranose 6-phosphate(1-)  (intracellular)
   Genes: Xfasm12_0808 or MetaCyc_GH0D_836_MONOMER

15. Chitin amidohydrolase, EC 3.5.1.41
   H2O + chitin <=> acetate + chitosan  (intracellular)
   Genes: MetaCyc_GH0D_2011_MONOMER

16. D-Glucosamine 1-phosphate 1,6-phosphomutase, EC 5.4.2.10, 5.4.2.2
   alpha-D-glucosamine 1-phosphate(1-) <=> 2-ammonio-2-deoxy-D-glucopyranose 6-phosphate(1-)  (intracellular)
   Genes: Xfasm12_0810 or MetaCyc_GH0D_838_MONOMER

17. D-glucosamine-6-phosphate aminohydrolase (ketol isomerizing), EC 3.5.99.6
   H2O + 2-ammonio-2-deoxy-D-glucopyranose 6-phosphate(1-) <=> NH4(+) + beta-D-fructofuranose 6-phosphate(2-)  (intracellular)
   Genes: Xfasm12_0118 or Xfasm12_0807

18. alpha-D-Glucose 6-phosphate ketol-isomerase, EC 5.3.1.9
   beta-D-fructofuranose 6-phosphate(2-) <=> alpha-D-glucose 6-phosphate(2-)  (intracellular)
   Genes: Xfasm12_0200 or MetaCyc_GH0D_214_MONOMER

19. ATP:alpha-D-glucose 6-phosphotransferase, EC 2.7.1.1, 2.7.1.2
   H(+) + alpha-D-glucose 6-phosphate(2-) + ADP <=> ATP + alpha-D-glucose  (intracellular)
   Genes: Xfasm12_0373 or Xfasm12_0803

20. Polyphosphate:D-glucose 6-phosphotransferase, EC 2.7.1.63
   an oligophosphate + alpha-D-glucose <=> an oligophosphate + alpha-D-glucose 6-phosphate(2-)  (intracellular)
   Genes: Xfasm12_0373 or Xfasm12_0803

21. ATP:D-fructose 6-phosphotransferase, EC 2.7.1.1, 2.7.1.4
   H(+) + ADP + beta-D-fructofuranose 6-phosphate(2-) <=> beta-D-fructofuranose + ATP  (intracellular)
   Genes: Xfasm12_1272 or MetaCyc_GH0D_1304_MONOMER

22. UDP-glucuronate 4-epimerase, EC 5.1.3.6
   UDP-alpha-D-galacturonate <=> UDP-alpha-D-glucuronate(3-)  (intracellular)
   Genes: Xfasm12_1471

23. UDP-glucose:NAD+ 6-oxidoreductase, EC 1.1.1.22
   H2O + UDP-D-glucose(2-) + 2 NAD(+) <=> 3 H(+) + 2 NADH(2-) + UDP-alpha-D-glucuronate(3-)  (intracellular)
   Genes: Xfasm12_1276 or MetaCyc_GH0D_1308_MONOMER

24. UDP-N-acetylmuramate:NADP+ oxidoreductase, EC 1.1.1.158
   H(+) + NADH(2-) + UDP-N-acetyl-3-O-(1-carboxylatovinyl)-alpha-D-glucosamine <=> UDP-N-acetyl-alpha-D-muramate + NAD(+)  (intracellular)
   Genes: Xfasm12_2144

25. R06894, EC 1.1.1.-
   H2O + 2 NAD(+) + UDP-N-acetyl-alpha-D-galactosamine <=> 2 H(+) + H(+) + 2 NADH(2-) + UDP-N-2-acetamido-2-deoxy-alpha-D-glucuronate  (intracellular)
   Genes: Xfasm12_0525

26. UDP-N-acetylmuramate:NADP+ oxidoreductase, EC 1.1.1.158
   H(+) + UDP-N-acetyl-3-O-(1-carboxylatovinyl)-alpha-D-glucosamine + NADPH <=> NADP(+) + UDP-N-acetyl-alpha-D-muramate  (intracellular)
   Genes: Xfasm12_2144 or MetaCyc_GH0D_2185_MONOMER

27. Phosphoenolpyruvate:UDP-N-acetyl-D-glucosamine 1-carboxyvinyl-transferase, EC 2.5.1.7
   UDP-N-acetyl-alpha-D-glucosamine(2-) + phosphoenolpyruvate <=> UDP-N-acetyl-3-O-(1-carboxylatovinyl)-alpha-D-glucosamine + phosphate  (intracellular)
   Genes: Xfasm12_0763 or MetaCyc_GH0D_791_MONOMER

28. chitobiose N-acetylglucosaminohydrolase, EC 3.2.1.52
   N,N'-diacetylchitobiose + H2O <=> 2 N-acetyl-D-glucosamine  (intracellular)
   Genes: Xfasm12_0949 or Xfasm12_1525 or Xfasm12_2003 or MetaCyc_GH0D_977_MONOMER or MetaCyc_GH0D_1559_MONOMER or MetaCyc_GH0D_2044_MONOMER

29. N-acetylmuramate 6-phosphate hydro-lyase (N-acetyl-D-glucosamine 6-phosphate forming), EC 4.2.1.126
   (R)-lactate + N-acetyl-D-glucosamine 6-phosphate <=> N-acetyl-beta-muramate 6-phosphate + H2O  (intracellular)

Genes: Xfasm12_0200, MetaCyc_GH0D_214_MONOMER, Xfasm12_0128, Xfasm12_0229, MetaCyc_GH0D_244_MONOMER, Xfasm12_0373, Xfasm12_0803, Xfasm12_1591, MetaCyc_GH0D_1626_MONOMER, Xfasm12_1276, MetaCyc_GH0D_1308_MONOMER, Xfasm12_1272, MetaCyc_GH0D_1304_MONOMER, Xfasm12_0228, MetaCyc_GH0D_243_MONOMER, MetaCyc_GH0D_136_MONOMER, Xfasm12_1701, MetaCyc_GH0D_1737_MONOMER, Xfasm12_0118, Xfasm12_0807, MetaCyc_GH0D_126_MONOMER, MetaCyc_GH0D_835_MONOMER, Xfasm12_1471, Xfasm12_0482, MetaCyc_GH0D_505_MONOMER, Xfasm12_0808, MetaCyc_GH0D_836_MONOMER, Xfasm12_0810, MetaCyc_GH0D_838_MONOMER, Xfasm12_0763, MetaCyc_GH0D_791_MONOMER, Xfasm12_2144, MetaCyc_GH0D_2185_MONOMER, Xfasm12_0949, Xfasm12_1525, Xfasm12_2003, MetaCyc_GH0D_977_MONOMER, MetaCyc_GH0D_1559_MONOMER, MetaCyc_GH0D_2044_MONOMER, Xfasm12_0525, MetaCyc_GH0D_1505_MONOMER, MetaCyc_GH0D_2011_MONOMER